HS (PaulineGHG/aucomana): anaerobic energy metabolism (invertebrates, mitochondrial)
Organism: an organism or community that the file does not name
7 reactions and 14 genes.

- (S)-malate + NAD+ -> pyruvate + CO2 + NADH in the cytosol. malate dehydrogenase (oxaloacetate-decarboxylating), encoded by CP000802_1_1557.
- pyruvate + CoA + NAD+ -> acetyl-CoA + CO2 + NADH in the cytosol. pyruvate dehydrogenase (cytochrome), encoded by (CP000802_1_0118) or (CP000802_1_0119) or (CP000802_1_0972).
- (S)-malate <-> H2O + fumarate in the cytosol. fumarate hydratase, encoded by (CP000802_1_1678) or (CP000802_1_1679) or (CP000802_1_4362).
- a rhodoquinol + fumarate -> a rhodoquinone + succinate in the cytosol. fumarate reductase, encoded by (CP000802_1_4396) or (CP000802_1_4397) or (CP000802_1_4394).
- propanoyl-CoA + succinate <-> propanoate + succinyl-CoA in the cytosol. Propanoyl-CoA: succinate CoA-transferase, encoded by CP000802_1_3075.
- (R)-methylmalonyl-CoA <-> succinyl-CoA in the cytosol. methylmalonyl-CoA mutase, encoded by CP000802_1_3072.
- succinate + CoA + ATP <-> succinyl-CoA + ADP + phosphate in the cytosol. succinate-CoA ligase, encoded by (CP000802_1_0773) or (CP000802_1_0774).